One subsystem of ecoli_k12-draft (kshitijtandon/fisabio-gapseq-workshop), a genome-scale metabolic model of an organism or community that the file does not name: 31 reactions and 69 genes.

1. ATP phosphohydrolase (protein-secreting), EC 7.1.2.2, 3.6.3.14
   H2O + ATP → Phosphate + H+ + ADP  (cytosol)
   Genes: (NP_414796.2 or NP_415376.4 or NP_415644.1 or NP_416917.1) and (NP_414864.1 or NP_415047.1 or NP_415120.1 or NP_415185.1 or NP_415315.4 or NP_415330.1 or NP_415341.1 or NP_415350.2 or NP_415385.1 or NP_415469.1 or NP_415763.1 or NP_415806.1 or NP_415807.1 or NP_415958.1 or NP_416000.1 or NP_416001.1 or NP_416030.1 or NP_416197.1 or NP_416413.1 or NP_416427.1 or NP_416451.1 or NP_416654.1 or NP_416685.1 or NP_416809.1 or NP_416986.4 or NP_417042.1 or NP_417211.1 or NP_417593.4 or NP_417737.1 or NP_417811.1 or NP_417907.2 or NP_417911.4 or NP_417912.1 or NP_417997.1 or NP_417998.1 or NP_418024.1 or NP_418205.1 or NP_418304.1 or NP_418432.1 or NP_418459.1 or NP_418511.1 or NP_418530.1 or NP_418707.1 or NP_418808.1 or YP_025300.1 or YP_026225.1 or YP_026286.1) and (NP_414982.1 or NP_414983.1 or NP_415434.1 or NP_418190.1 or NP_418194.1) and NP_415284.1 and (NP_415286.1 or NP_418181.1) and NP_415406.1 and NP_415407.1 and NP_418187.1 and NP_418188.1 and NP_418189.1 and NP_418191.1
   KEGG R00086; MetaNetX MNXR96131

2. UTP phosphohydrolase, EC 3.6.1.15
   H2O + UTP → Phosphate + H+ + UDP  (cytosol)
   KEGG R00159; MetaNetX MNXR101933

3. Adenosine 5'-monophosphate phosphohydrolase, EC 3.1.3.5
   H2O + AMP → Phosphate + Adenosine  (cytosol)
   Genes: NP_415013.1 or NP_415201.1 or NP_417224.1
   KEGG R00183; MetaNetX MNXR102037

4. GTP phosphohydrolase (vesicle-releasing), EC 3.6.1.15
   H2O + GTP → Phosphate + H+ + GDP  (cytosol)
   KEGG R00335; MetaNetX MNXR102043

5. Cytidine-5'-monophosphate phosphohydrolase, EC 3.1.3.5
   H2O + CMP → Phosphate + Cytidine  (cytosol)
   Genes: NP_415013.1 or NP_415201.1 or NP_417224.1
   KEGG R00511; MetaNetX MNXR102034

6. UTP:ammonia ligase(ADP-forming), EC 6.3.4.2
   NH3 + ATP + UTP → Phosphate + 2 H+ + ADP + CTP  (cytosol)
   Genes: NP_417260.1
   KEGG R00571; MetaNetX MNXR96944

7. CTP phosphohydrolase, EC 3.6.1.15
   H2O + CTP → Phosphate + H+ + CDP  (cytosol)
   KEGG R00569; MetaNetX MNXR102045

8. UTP:L-glutamine amido-ligase (ADP-forming), EC 6.3.4.2
   H2O + ATP + L-Glutamine + UTP → Phosphate + 2 H+ + ADP + L-Glutamate + CTP  (cytosol)
   Genes: NP_417260.1
   KEGG R00573; MetaNetX MNXR96945

9. Thiamin diphosphate phosphohydrolase, EC 3.6.1.15
   H2O + TPP → Phosphate + 2 H+ + Thiamine phosphate  (cytosol)
   KEGG R00615; MetaNetX MNXR104756

10. ITP phosphohydrolase, EC 3.6.1.15
   H2O + ITP → Phosphate + H+ + IDP  (cytosol)
   KEGG R00719; MetaNetX MNXR100892

11. Uridine 5'-monophosphate phosphohydrolase, EC 3.1.3.5
   H2O + UMP → Phosphate + Uridine  (cytosol)
   Genes: NP_415013.1 or NP_415201.1 or NP_417224.1
   KEGG R00963; MetaNetX MNXR102032

12. Inosine 5'-monophosphate phosphohydrolase, EC 3.1.3.5
   H2O + IMP → Phosphate + Inosine  (cytosol)
   Genes: NP_415013.1 or NP_415201.1 or NP_417224.1
   KEGG R01126; MetaNetX MNXR102030

13. Guanosine 5'-monophosphate phosphohydrolase, EC 3.1.3.5
   H2O + GMP → Phosphate + Guanosine  (cytosol)
   Genes: NP_415013.1 or NP_415201.1 or NP_417224.1
   KEGG R01227; MetaNetX MNXR100381

14. Thymidylate 5'-phosphohydrolase, EC 3.1.3.5
   H2O + dTMP → Phosphate + Thymidine  (cytosol)
   Genes: NP_415013.1 or NP_415201.1 or NP_417224.1
   KEGG R01569; MetaNetX MNXR102035

15. 2'-Deoxycytidine 5'-monophosphate phosphohydrolase, EC 3.1.3.5
   H2O + dCMP → Phosphate + Deoxycytidine  (cytosol)
   Genes: NP_415013.1 or NP_415201.1 or NP_417224.1
   KEGG R01664; MetaNetX MNXR102033

16. 2'-Deoxyguanosine 5'-monophosphate phosphohydrolase, EC 3.1.3.5
   H2O + dGMP → Phosphate + Deoxyguanosine  (cytosol)
   Genes: NP_415013.1 or NP_415201.1 or NP_417224.1
   KEGG R01968; MetaNetX MNXR102038

17. 2'-Deoxyadenosine 5'-monophosphate phosphohydrolase, EC 3.1.3.5
   H2O + dAMP → Phosphate + Deoxyadenosine  (cytosol)
   Genes: NP_415013.1 or NP_415201.1 or NP_417224.1
   KEGG R02088; MetaNetX MNXR102036

18. 2'-Deoxyuridine 5'-monophosphate phosphohydrolase, EC 3.1.3.5
   H2O + dUMP → Phosphate + Deoxyuridine  (cytosol)
   Genes: NP_415013.1 or NP_415201.1 or NP_417224.1
   KEGG R02102; MetaNetX MNXR102028

19. NTP phosphohydrolase, EC 3.6.1.15
   H2O + NTP → Phosphate + H+ + NDP  (cytosol)
   KEGG R02319; MetaNetX MNXR107440

20. Nicotinamide ribonucleotide phosphohydrolase, EC 3.1.3.5
   H2O + Nicotinamide ribonucleotide → Phosphate + N-Ribosylnicotinamide  (cytosol)
   Genes: NP_415013.1 or NP_415201.1 or NP_417224.1
   KEGG R02323; MetaNetX MNXR101970

21. dUTP nucleotidohydrolase, EC 3.6.1.15
   H2O + dUTP → Phosphate + H+ + dUDP  (cytosol)
   KEGG R02330; MetaNetX MNXR102047

22. Xanthosine 5'-phosphate phosphohydrolase, EC 3.1.3.5
   H2O + XMP → Phosphate + Xanthosine  (cytosol)
   Genes: NP_415013.1 or NP_415201.1 or NP_417224.1
   KEGG R02719; MetaNetX MNXR102029

23. Nicotinate D-ribonucleotide phosphohydrolase, EC 3.1.3.5
   H2O + Nicotinate ribonucleotide → Phosphate + Nicotinate D-ribonucleoside  (cytosol)
   Genes: NP_415013.1 or NP_415201.1 or NP_417224.1
   KEGG R03346; MetaNetX MNXR102027

24. 5'-ribonucleotide phosphohydrolase, EC 3.1.3.5
   H2O + 5'-Ribonucleotide → Phosphate + H+ + Ribonucleoside  (cytosol)
   Genes: NP_415013.1 or NP_415201.1 or NP_417224.1
   KEGG R07297; MetaNetX MNXR110972

25. 5'-nucleotidase (dIMP), EC 3.1.3.5
   H2O + dIMP → Phosphate + Deoxyinosine  (cytosol)
   Genes: NP_415013.1 or NP_415201.1 or NP_417224.1

26. nucleoside-triphosphatase (dITP), EC 3.6.1.15
   H2O + dITP → Phosphate + H+ + dIDP  (cytosol)

27. nucleoside-triphosphatase (XTP), EC 3.6.1.15
   H2O + XTP → Phosphate + H+ + XDP  (cytosol)
   MetaNetX MNXR102041

28. nucleoside triphosphate phosphohydrolase, EC 3.6.1.15
   H2O + dGTP → Phosphate + H+ + dGDP  (cytosol)
   MetaNetX MNXR102044

29. nucleoside triphosphate phosphohydrolase, EC 3.6.1.15
   H2O + dATP → Phosphate + H+ + dADP  (cytosol)
   MetaNetX MNXR102042

30. nucleoside triphosphate phosphohydrolase, EC 3.6.1.15
   H2O + dCTP → Phosphate + H+ + dCDP  (cytosol)
   MetaNetX MNXR102046

31. NUCLEOSIDE-TRIPHOSPHATASE-RXN, EC 3.6.1.15
   H2O + TTP → Phosphate + H+ + dTDP  (cytosol)

Subsystem: UTP and CTP dephosphorylation I